Path2Models BMID000000140409: Reactions with no subsystem (part 5 of 6)
Organism: Shewanella oneidensis (strain MR-1)
776 reactions and 605 genes.

527. MNXR20300_i, EC 1.3.1.34
   H(+) + trans-Δ2, cis-Δ4-decadienoyl-CoA + NADPH ⇌ NADP(+) + trans-dec-2-enoyl-CoA  (intracellular)
   Genes: MetaCyc_GK2N_6838_MONOMER

528. MNXR64079_i, EC 1.1.1.100
   H(+) + a cis,cis-delta17,29-3-oxo-C48:2-[acp] + NADPH ⇌ a cis,cis-delta17,29-3-hydroxyC48:2-[acp] + NADP(+)  (intracellular)
   Genes: MetaCyc_GK2N_7190_MONOMER or MetaCyc_GK2N_7664_MONOMER or MetaCyc_GK2N_6175_MONOMER or MetaCyc_GK2N_7222_MONOMER or MetaCyc_GK2N_8692_MONOMER

529. MNXR64031_i, EC 1.1.1.100
   H(+) + a cis,cis-delta13,25-3-oxo-C44:2-[acp] + NADPH ⇌ a cis,cis-delta13,25-3-hydroxyC44:2-[acp] + NADP(+)  (intracellular)
   Genes: MetaCyc_GK2N_7190_MONOMER or MetaCyc_GK2N_7664_MONOMER or MetaCyc_GK2N_6175_MONOMER or MetaCyc_GK2N_7222_MONOMER or MetaCyc_GK2N_8692_MONOMER

530. MNXR64017_i, EC 1.1.1.100
   H(+) + a cis,cis-delta15,33-3-oxo-C52:2-[acp] + NADPH ⇌ a cis,cis-delta15,33-3-hydroxy C52:2-[acp] + NADP(+)  (intracellular)
   Genes: MetaCyc_GK2N_7190_MONOMER or MetaCyc_GK2N_7664_MONOMER or MetaCyc_GK2N_6175_MONOMER or MetaCyc_GK2N_7222_MONOMER or MetaCyc_GK2N_8692_MONOMER

531. MNXR24442_i, EC 1.1.1.100
   NADPH + a 3-oxo-behenoyl-[acp] ⇌ NADP(+) + a (R)-3-hydroxybehenoyl-[acp]  (intracellular)
   Genes: MetaCyc_GK2N_7190_MONOMER or MetaCyc_GK2N_7664_MONOMER or MetaCyc_GK2N_6175_MONOMER or MetaCyc_GK2N_7222_MONOMER or MetaCyc_GK2N_8692_MONOMER

532. MNXR24505_i, EC 4.2.1.-
   H2O + a trans-docos-2-enoyl-[acp] ⇌ a (R)-3-hydroxybehenoyl-[acp]  (intracellular)

533. MNXR37828_i, EC 1.14.13.-
   3 H(+) + NADP(+) + divinyl protochlorophyllide a ⇌ NADPH + 131-oxo-magnesium-protoporphyrin IX 13-monomethyl ester  (intracellular)

534. MNXR21510_i, EC 1.1.1.100
   H(+) + a 3-oxo-pimelyl-[acp] methyl ester + NADPH ⇌ a 3R-hydroxypimelyl-[acp] methyl ester + NADP(+)  (intracellular)
   Genes: MetaCyc_GK2N_7190_MONOMER or MetaCyc_GK2N_7664_MONOMER

535. MNXR21511_i, EC 4.2.1.59
   a 3R-hydroxypimelyl-[acp] methyl ester ⇌ an enoylpimelyl-[acp] methyl ester + H2O  (intracellular)
   Genes: MetaCyc_GK2N_6329_MONOMER

536. MNXR5632_i, EC 1.1.1.-, 1.1.1.42
   H(+) + oxalatosuccinate(3-) + NADPH ⇌ D-threo-isocitrate(3-) + NADP(+)  (intracellular)
   Genes: MetaCyc_GK2N_7042_MONOMER

537. MNXR444_i, EC 4.2.1.3
   H2O + cis-aconitate(3-) ⇌ D-threo-isocitrate(3-)  (intracellular)
   Genes: MetaCyc_GK2N_4933_MONOMER or MetaCyc_GK2N_5020_MONOMER

538. MNXR64073_i, EC 1.1.1.100
   H(+) + a cis,cis-delta9,27-3-oxo-C46:2-[acp] + NADPH ⇌ a cis,cis-delta9,27-3-hydroxyC46:2-[acp] + NADP(+)  (intracellular)
   Genes: MetaCyc_GK2N_7190_MONOMER or MetaCyc_GK2N_7664_MONOMER or MetaCyc_GK2N_6175_MONOMER or MetaCyc_GK2N_7222_MONOMER or MetaCyc_GK2N_8692_MONOMER

539. MNXR64038_i, EC 2.3.1.41
   a cis-docos-3-enoyl-[acp] + a malonyl-[acp] ⇌ a cis-delta5-3-oxo-C24:1-[acp] + CO(2) + holo-[acyl-carrier protein]  (intracellular)
   Genes: MetaCyc_GK2N_6098_MONOMER or MetaCyc_GK2N_6099_MONOMER

540. MNXR64047_i, EC 2.3.1.41
   a cis-delta13-C32:1-[acp] + a malonyl-[acp] ⇌ a cis-delta15-3-oxo-C34:1-[acp] + CO(2) + holo-[acyl-carrier protein]  (intracellular)
   Genes: MetaCyc_GK2N_6098_MONOMER or MetaCyc_GK2N_6099_MONOMER

541. MNXR24377_i, EC 1.14.11.33
   CO(2) + adenine + succinate(2-) + acetaldehyde ⇌ 1-ethyladenine + 2-oxoglutarate + dioxygen  (intracellular)
   Genes: MetaCyc_GK2N_5635_MONOMER

542. MNXR61606_i, EC 2.6.1.57
   2-oxoglutarate + aromatic amino acid ⇌ L-glutamate + an aromatic oxo-acid  (intracellular)
   Genes: MetaCyc_GK2N_6774_MONOMER or MetaCyc_GK2N_6826_MONOMER

543. MNXR35949_i, EC 3.4.19.9
   H2O + a glutathione-toxin conjugate ⇌ a [Cys-Gly]-S-conjugate + L-glutamate  (intracellular)
   Genes: MetaCyc_GK2N_5306_MONOMER or MetaCyc_GK2N_6421_MONOMER

544. MNXR37935_i, EC 6.3.2.17
   a 5,10-methylene-tetrahydrofolate + ATP + L-glutamate ⇌ a 5,10-methylene-tetrahydrofolate + ADP + phosphate  (intracellular)
   Genes: MetaCyc_GK2N_7457_MONOMER

545. MNXR38010_i, EC 6.3.2.-
   ATP + alpha-N-peptidyl-L-glutamate + L-glutamate ⇌ a [protein] α-L-glu-α-L-glu + ADP + phosphate  (intracellular)
   Genes: MetaCyc_GK2N_5125_MONOMER or MetaCyc_GK2N_6642_MONOMER or MetaCyc_GK2N_6703_MONOMER

546. MNXR36702_i, EC 1.14.11.2
   CO(2) + succinate(2-) + a [procollagen] trans 4-hyroxy-L-proline ⇌ 2-oxoglutarate + dioxygen + procollagen L-proline  (intracellular)
   Genes: MetaCyc_GK2N_8095_MONOMER or MetaCyc_GK2N_8763_MONOMER

547. MNXR22261_i, EC 1.4.3.19
   H(+) + 2-iminoacetate + hydrogen peroxide ⇌ glycine + dioxygen  (intracellular)

548. MNXR37809_i, EC 1.13.11.11, 1.13.11.52
   2 H(+) + dioxygen + L-tryptophan zwitterion ⇌ N-formylkynurenine  (intracellular)

549. superoxide:superoxide oxidoreductase (MNXR4893_i), EC 1.15.1.1
   2 H(+) + 2 superoxide ⇌ hydrogen peroxide + dioxygen  (intracellular)
   Genes: MetaCyc_GK2N_7283_MONOMER

550. MNXR22215_i
   2 Fe(2+) + 2 dioxygen ⇌ 2 Fe(3+) + 2 superoxide  (intracellular)

551. MNXR62621_i
   H(+) + Fe(2+) + hydrogen peroxide ⇌ Fe(3+) + H2O + hydroxyl  (intracellular)

552. MNXR62371_i
   H(+) + 8-oxo-GTP ⇌ GTP + hydroxyl  (intracellular)

553. MNXR62372_i
   H(+) + 8-oxo-dGTP ⇌ dGTP(3-) + hydroxyl  (intracellular)

554. RXN-13834
   acyl-[acyl-carrier protein] + 6 a reduced flavodoxin + 3 dioxygen ⇌ a pimelyl-[acp] + A + 6 an oxidized flavodoxin + 4 H2O  (intracellular)

555. MNXR61712_i, EC 3.2.1.52
   an N-acetyl-β-D-hexosaminide + H2O ⇌ an N-acetyl-β-D-hexosamine + A  (intracellular)
   Genes: MetaCyc_GK2N_6684_MONOMER

556. MNXR24363_i
   H2O + dCTP(3-) + an oxidized flavodoxin ⇌ a reduced flavodoxin + CTP(3-)  (intracellular)

557. MNXR9881_i, EC 3.6.1.5
   2 H2O + CTP(3-) ⇌ H(+) + 2 H(+) + CMP + 2 phosphate  (intracellular)

558. MNXR63932_i, EC 2.7.7.41
   H(+) + a 1,2-diacylglycerol-3-phosphate + CTP(3-) ⇌ diphosphate(3-) + a CDP-2,3,4-saturated-diacylglycerol  (intracellular)
   Genes: MetaCyc_GK2N_6128_MONOMER

559. MNXR20784_i, EC 6.3.4.5
   H(+) + canavaninosuccinate + diphosphate(3-) + AMP ⇌ O-ureidohomoserine + ATP + L-aspartate(1-)  (intracellular)
   Genes: MetaCyc_GK2N_4873_MONOMER

560. MNXR23556_i, EC 2.1.3.-
   carbamoyl phosphate(2-) + L-canaline ⇌ O-ureidohomoserine + phosphate  (intracellular)
   Genes: MetaCyc_GK2N_4872_MONOMER

561. MNXR36924_i, EC 3.4.13.21
   an L-amino acid + L-aspartate(1-) ⇌ a dipetide with aspartate at N-terminal + H2O  (intracellular)
   Genes: MetaCyc_GK2N_8145_MONOMER or MetaCyc_GK2N_7138_MONOMER

562. GTP:GTP guanylyltransferase (MNXR8828_i), EC 2.7.7.65
   2 diphosphate(3-) + c-di-GMP(2-) ⇌ 2 GTP  (intracellular)
   Genes: MetaCyc_GK2N_5204_MONOMER or MetaCyc_GK2N_5359_MONOMER or MetaCyc_GK2N_5397_MONOMER or MetaCyc_GK2N_5478_MONOMER or MetaCyc_GK2N_5481_MONOMER or MetaCyc_GK2N_5748_MONOMER or MetaCyc_GK2N_5999_MONOMER or MetaCyc_GK2N_6060_MONOMER or MetaCyc_GK2N_6077_MONOMER or MetaCyc_GK2N_6140_MONOMER or MetaCyc_GK2N_6302_MONOMER or MetaCyc_GK2N_6506_MONOMER or MetaCyc_GK2N_6639_MONOMER or MetaCyc_GK2N_6928_MONOMER or MetaCyc_GK2N_6941_MONOMER or MetaCyc_GK2N_7174_MONOMER or MetaCyc_GK2N_7724_MONOMER or MetaCyc_GK2N_7877_MONOMER or MetaCyc_GK2N_8117_MONOMER or MetaCyc_GK2N_8513_MONOMER or MetaCyc_GK2N_8633_MONOMER or MetaCyc_GK2N_8638_MONOMER or MetaCyc_GK2N_8713_MONOMER or MetaCyc_GK2N_8728_MONOMER or MetaCyc_GK2N_8759_MONOMER

563. MNXR22341_i, EC 6.2.1.3
   diphosphate(3-) + AMP + 3-[(3aS,4S,7aS)-7a-methyl-1,5-dioxo-octahydro-1H-inden-4-yl]propanoyl-CoA ⇌ CoA + ATP + 9,17-dioxo-1,2,3,4,10,19-hexanorandrostan-5-oate  (intracellular)
   Genes: MetaCyc_GK2N_8034_MONOMER or MetaCyc_GK2N_6995_MONOMER

564. MNXR62726_i, EC 6.2.1.3
   diphosphate(3-) + AMP + eicosapentaenoyl-CoA ⇌ CoA + all-cis-5,8,11,14,17-icosapentaenoate + ATP  (intracellular)
   Genes: MetaCyc_GK2N_8034_MONOMER or MetaCyc_GK2N_6995_MONOMER

565. MNXR55232_i
   2-Amino-4-hydroxy-6-hydroxymethyl-7,8-dihydropteridine diphosphate + 4-(β-D-ribofuranosyl)aminobenzene-5'-phosphate ⇌ 2 H(+) + diphosphate(3-) + 7,8-H2pterin-6-yl-methyl-4-(β-D-ribofuranosyl)aminobenzene 5'-phosphate  (intracellular)
   Genes: MetaCyc_GK2N_5737_MONOMER

566. MNXR2015_i, EC 6.2.1.3
   diphosphate(3-) + AMP + linoleoyl-CoA(4-) ⇌ CoA + linoleate + ATP  (intracellular)
   Genes: MetaCyc_GK2N_8034_MONOMER or MetaCyc_GK2N_6995_MONOMER

567. MNXR55353_i, EC 6.2.1.3
   diphosphate(3-) + (Z)-15-tetracosenoyl-CoA + AMP ⇌ CoA + ATP + nervonate  (intracellular)
   Genes: MetaCyc_GK2N_8034_MONOMER or MetaCyc_GK2N_6995_MONOMER

568. MNXR2010_i, EC 6.2.1.3
   diphosphate(3-) + AMP + oleoyl-CoA(4-) ⇌ CoA + ATP + oleate  (intracellular)
   Genes: MetaCyc_GK2N_8034_MONOMER or MetaCyc_GK2N_6995_MONOMER

569. MNXR64141_i, EC 6.2.1.-
   diphosphate(3-) + AMP + a 3-methyl-branched 2,3,4-saturated fatty acyl-CoA ⇌ CoA + ATP + a 3-methyl-branched 2,3,4-saturated fatty acid  (intracellular)

570. MNXR63945_i, EC 3.1.7.2
   H(+) + diphosphate(3-) + GTP ⇌ H(+) + guanosine 3'-diphosphate 5'-triphosphate + H2O  (intracellular)
   Genes: MetaCyc_GK2N_4949_MONOMER

571. MNXR9544_i, EC 4.1.99.18
   diphosphate(3-) + precursor Z ⇌ GTP  (intracellular)
   Genes: MetaCyc_GK2N_9011_MONOMER

572. MNXR20434_i, EC 2.7.7.42
   ATP + a glutamine synthase ⇌ diphosphate(3-) + adenylyl-glutamine synthase  (intracellular)
   Genes: MetaCyc_GK2N_8118_MONOMER

573. MNXR24870_i, EC 2.7.7.59
   diphosphate(3-) + a uridylylated PII protein ⇌ a PII protein + UTP (3-)  (intracellular)
   Genes: MetaCyc_GK2N_6121_MONOMER

574. MNXR14429_i, EC 3.1.3.2, 3.6.1.29, 3.6.1.5
   H(+) + 2 H(+) + UMP(2-) + 2 phosphate ⇌ UTP (3-) + 2 H2O  (intracellular)

575. MNXR61937_i, EC 6.5.1.1
   diphosphate(3-) + AMP + deoxyribonucleotide ⇌ deoxyribonucleotide + ATP + (deoxynucleotides)(m)  (intracellular)
   Genes: MetaCyc_GK2N_6646_MONOMER

576. MNXR22346_i, EC 3.1.2.-
   H2O + 3-[(3aS,4S,5R,7aS)-5-hydroxy-7a-methyl-1-oxo-octahydro-1H-inden-4-yl]-3-oxopropanoyl-CoA ⇌ H(+) + 3-[(3aS,4S,5R,7aS)-5-hydroxy-7a-methyl-1-oxo-octahydro-1H-indene-4-carboxylate + acetyl-CoA(4-)  (intracellular)

577. MNXR61623_i, EC 2.8.3.9
   acetoacetate + butanoyl-CoA ⇌ butyrate + acetoacetyl-CoA  (intracellular)

578. MNXR49698_i, EC 2.1.1.-
   S-adenosyl-L-homocysteine + a methylated methyl acceptor ⇌ S-adenosyl-L-methionine + a demethylated methyl acceptor  (intracellular)

579. MNXR23725_i, EC 2.1.1.64
   H(+) + S-adenosyl-L-homocysteine + ubiquinol-10 ⇌ S-adenosyl-L-methionine + 3-demethylubiquinol-10  (intracellular)

580. MNXR1632_i, EC 2.1.1.64
   H(+) + S-adenosyl-L-homocysteine + ubiquinol-8 ⇌ S-adenosyl-L-methionine + 3-demethylubiquinol-8  (intracellular)
   Genes: MetaCyc_GK2N_6832_MONOMER

581. S-adenosyl-L-methionine:tRNA 5-methylaminomethyl-2-thiouridine methyltransferase (MNXR59168_i), EC 2.1.1.61
   H(+) + S-adenosyl-L-homocysteine + tRNA containing 5-methylaminomethyl-2-thiouridylate ⇌ S-adenosyl-L-methionine + a tRNA containing 5-aminomethyl-2-thiouridine  (intracellular)
   Genes: MetaCyc_GK2N_7045_MONOMER

582. MNXR35271_i, EC 2.1.1.64
   H(+) + S-adenosyl-L-homocysteine + ubiquinol-9 ⇌ S-adenosyl-L-methionine + 3-demethylubiquinol-9  (intracellular)
   Genes: MetaCyc_GK2N_6832_MONOMER

583. MNXR24120_i, EC 2.4.99.17
   2 H(+) + an epoxyqueuosine34 in tRNA + adenine + L-methionine zwitterion ⇌ a 7-aminomethyl-7-deazaguanosine34 in tRNA + S-adenosyl-L-methionine  (intracellular)
   Genes: MetaCyc_GK2N_7504_MONOMER

584. MNXR63854_i, EC 2.4.2.29
   7-ammoniomethyl-7-deazaguanine + a guanine34 in tRNA ⇌ a 7-aminomethyl-7-deazaguanosine34 in tRNA + guanine  (intracellular)
   Genes: MetaCyc_GK2N_7503_MONOMER

585. MNXR62085_i, EC 2.4.2.29
   H(+) + queuine + a guanine34 in tRNA ⇌ guanine + queuosine at position 34 of a tRNA  (intracellular)
   Genes: MetaCyc_GK2N_7503_MONOMER

586. MNXR49556_i
   an epoxyqueuosine34 in tRNA ⇌ queuosine at position 34 of a tRNA  (intracellular)
   Genes: MetaCyc_GK2N_8209_MONOMER

587. MNXR23718_i, EC 2.1.1.64
   H(+) + ubiquinol-7 + S-adenosyl-L-homocysteine ⇌ S-adenosyl-L-methionine + 3-demethylubiquinol-7  (intracellular)

588. MNXR63596_i, EC 1.8.4.11
   thioredoxin + a protein-L-methionine-(S)-S-oxide ⇌ thioredoxin disulfide + H2O + L-methionine zwitterion  (intracellular)
   Genes: MetaCyc_GK2N_6760_MONOMER or MetaCyc_GK2N_7002_MONOMER

589. MNXR61744_i, EC 3.4.11.18
   H2O + a protein with N-terminal methionine ⇌ L-methionine zwitterion + a peptide  (intracellular)
   Genes: MetaCyc_GK2N_6122_MONOMER

590. MNXR61807_i, EC 3.4.24.-, 3.4.24.55, 3.4.24.76, 3.4.24.77
   H2O + protein polypeptide chain ⇌ a peptide  (intracellular)
   Genes: MetaCyc_GK2N_4709_MONOMER or MetaCyc_GK2N_4727_MONOMER or MetaCyc_GK2N_7133_MONOMER or MetaCyc_GK2N_7797_MONOMER or MetaCyc_GK2N_8286_MONOMER

591. MNXR61741_i, EC 3.4.11.-, 3.4.11.13, 3.4.11.22, 3.4.11.23
   H2O + protein polypeptide chain ⇌ an L-amino acid + a peptide  (intracellular)
   Genes: MetaCyc_GK2N_5601_MONOMER or MetaCyc_GK2N_5916_MONOMER or MetaCyc_GK2N_6640_MONOMER or MetaCyc_GK2N_7014_MONOMER or MetaCyc_GK2N_5432_MONOMER

592. MNXR36926_i, EC 3.4.13.9
   L-proline + an L-amino acid ⇌ a dipeptide with proline at carboxy terminal + H2O  (intracellular)
   Genes: MetaCyc_GK2N_4619_MONOMER

593. MNXR61739_i, EC 3.4.11.1, 3.4.11.14, 3.4.11.16, 3.4.11.9, 3.4.16.5, 3.4.17.1, 3.4.17.18, 3.4.17.19
   H2O + a peptide ⇌ an L-amino acid + a peptide  (intracellular)
   Genes: MetaCyc_GK2N_5511_MONOMER or MetaCyc_GK2N_5601_MONOMER or MetaCyc_GK2N_5654_MONOMER or MetaCyc_GK2N_5916_MONOMER or MetaCyc_GK2N_6640_MONOMER or MetaCyc_GK2N_7014_MONOMER or MetaCyc_GK2N_5898_MONOMER

594. MNXR61958_i, EC 2.3.2.2
   5-L-glutamyl amino acid + a peptide ⇌ a (5-L-glutamyl)-L-peptide + an L-amino acid  (intracellular)
   Genes: MetaCyc_GK2N_5306_MONOMER or MetaCyc_GK2N_6421_MONOMER

595. MNXR61805_i, EC 3.4.24.3, 3.4.24.7
   a peptide ⇌ a collagen  (intracellular)
   Genes: MetaCyc_GK2N_5212_MONOMER

596. MNXR61756_i, EC 3.4.14.2, 3.4.14.4, 3.4.15.1, 3.4.15.4, 3.4.15.5
   H2O + oligopeptide ⇌ a peptide + dipeptide  (intracellular)
   Genes: MetaCyc_GK2N_7543_MONOMER or MetaCyc_GK2N_7947_MONOMER

597. MNXR61757_i, EC 3.4.14.5
   H2O + polypeptide ⇌ a peptide + dipeptide  (intracellular)
   Genes: MetaCyc_GK2N_5191_MONOMER or MetaCyc_GK2N_8325_MONOMER

598. MNXR61742_i, EC 3.4.11.15, 3.4.11.20, 3.4.11.21, 3.4.11.3, 3.4.11.6, 3.4.18.1, 3.4.21.-, 3.4.21.1, 3.4.21.10, 3.4.21.100, 3.4.21.102, 3.4.21.103, 3.4.21.106, 3.4.21.107, 3.4.21.108, 3.4.21.109, 3.4.21.112, 3.4.21.117, 3.4.21.118, 3.4.21.12, 3.4.21.19, 3.4.21.2, 3.4.21.20, 3.4.21.25, 3.4.21.26, 3.4.21.3, 3.4.21.34, 3.4.21.35, 3.4.21.36, 3.4.21.37, 3.4.21.39, 3.4.21.4, 3.4.21.48, 3.4.21.49, 3.4.21.50, 3.4.21.53, 3.4.21.57, 3.4.21.59, 3.4.21.61, 3.4.21.62, 3.4.21.63, 3.4.21.64, 3.4.21.65, 3.4.21.66, 3.4.21.67, 3.4.21.70, 3.4.21.71, 3.4.21.76, 3.4.21.78, 3.4.21.79, 3.4.21.80, 3.4.21.81, 3.4.21.82, 3.4.21.90, 3.4.21.91, 3.4.21.92, 3.4.21.93, 3.4.21.94, 3.4.21.96, 3.4.21.97, 3.4.21.99, 3.4.22.1, 3.4.22.10, 3.4.22.15, 3.4.22.16, 3.4.22.2, 3.4.22.25, 3.4.22.27, 3.4.22.3, 3.4.22.30, 3.4.22.31, 3.4.22.32, 3.4.22.33, 3.4.22.34, 3.4.22.35, 3.4.22.37, 3.4.22.38, 3.4.22.39, 3.4.22.41, 3.4.22.42, 3.4.22.43, 3.4.22.44, 3.4.22.46, 3.4.22.47, 3.4.22.48, 3.4.22.50, 3.4.22.51, 3.4.22.52, 3.4.22.6, 3.4.22.67, 3.4.22.7, 3.4.22.8, 3.4.23.1, 3.4.23.12, 3.4.23.16, 3.4.23.18, 3.4.23.19, 3.4.23.2, 3.4.23.20, 3.4.23.21, 3.4.23.22, 3.4.23.23, 3.4.23.24, 3.4.23.25, 3.4.23.26, 3.4.23.28, 3.4.23.29, 3.4.23.3, 3.4.23.30, 3.4.23.31, 3.4.23.32, 3.4.23.34, 3.4.23.40, 3.4.23.41, 3.4.23.42, 3.4.23.44, 3.4.23.47, 3.4.23.49, 3.4.23.5, 3.4.24.1, 3.4.24.11, 3.4.24.12, 3.4.24.15, 3.4.24.17, 3.4.24.18, 3.4.24.20, 3.4.24.21, 3.4.24.22, 3.4.24.23, 3.4.24.24, 3.4.24.25, 3.4.24.26, 3.4.24.27, 3.4.24.28, 3.4.24.29, 3.4.24.30, 3.4.24.31, 3.4.24.33, 3.4.24.34, 3.4.24.35, 3.4.24.36, 3.4.24.37, 3.4.24.38, 3.4.24.39, 3.4.24.40, 3.4.24.41, 3.4.24.42, 3.4.24.43, 3.4.24.44, 3.4.24.45, 3.4.24.46, 3.4.24.47, 3.4.24.48, 3.4.24.49, 3.4.24.50, 3.4.24.51, 3.4.24.52, 3.4.24.53, 3.4.24.54, 3.4.24.6, 3.4.24.60, 3.4.24.61, 3.4.24.62, 3.4.24.63, 3.4.24.65, 3.4.24.66, 3.4.24.67, 3.4.24.69, 3.4.24.72, 3.4.24.73, 3.4.24.74, 3.4.24.78, 3.4.24.81, 3.4.24.83, 3.4.24.85, 3.4.25.1, 5.3.4.1
   protein polypeptide chain ⇌ a peptide  (intracellular)
   Genes: MetaCyc_GK2N_4709_MONOMER or MetaCyc_GK2N_4727_MONOMER or MetaCyc_GK2N_7133_MONOMER or MetaCyc_GK2N_7797_MONOMER or MetaCyc_GK2N_8286_MONOMER or MetaCyc_GK2N_9091_MONOMER or MetaCyc_GK2N_6177_MONOMER or MetaCyc_GK2N_6504_MONOMER or MetaCyc_GK2N_7170_MONOMER or MetaCyc_GK2N_8562_MONOMER or MetaCyc_GK2N_8910_MONOMER or MetaCyc_GK2N_4775_MONOMER or MetaCyc_GK2N_5423_MONOMER or MetaCyc_GK2N_6387_MONOMER or MetaCyc_GK2N_7697_MONOMER or MetaCyc_GK2N_8153_MONOMER or MetaCyc_GK2N_8285_MONOMER or MetaCyc_GK2N_8837_MONOMER or MetaCyc_GK2N_6268_MONOMER or MetaCyc_GK2N_7015_MONOMER or MetaCyc_GK2N_6270_MONOMER or MetaCyc_GK2N_6452_MONOMER or MetaCyc_GK2N_8489_MONOMER

599. MNXR61783_i, EC 3.4.21.83, 3.4.24.16, 3.4.24.70
   oligopeptide ⇌ a peptide  (intracellular)
   Genes: MetaCyc_GK2N_4709_MONOMER or MetaCyc_GK2N_4727_MONOMER or MetaCyc_GK2N_4739_MONOMER or MetaCyc_GK2N_7133_MONOMER or MetaCyc_GK2N_7797_MONOMER or MetaCyc_GK2N_8286_MONOMER or MetaCyc_GK2N_8987_MONOMER

600. MNXR61786_i, EC 3.4.21.89
   H2O + a peptide with a leader sequence ⇌ a leader sequence + a peptide  (intracellular)
   Genes: MetaCyc_GK2N_5877_MONOMER or MetaCyc_GK2N_7322_MONOMER

601. MNXR61747_i, EC 3.4.11.5
   L-proline + a peptide ⇌ a L-prolyl peptide + H2O  (intracellular)
   Genes: MetaCyc_GK2N_7445_MONOMER or MetaCyc_GK2N_8707_MONOMER

602. MNXR61806_i, EC 3.4.24.32, 3.5.1.28
   H2O + peptidoglycan ⇌ N-acetylmuramate + a peptide  (intracellular)
   Genes: MetaCyc_GK2N_5178_MONOMER

603. MNXR64198_i
   thioredoxin ⇌ thioredoxin disulfide + 2 e(-)  (intracellular)

604. 2'-Deoxyribonucleoside diphosphate:oxidized-thioredoxin 2'-oxidoreductase (MNXR7457_i), EC 1.17.4.1
   thioredoxin + ribonucleoside diphosphate ⇌ thioredoxin disulfide + H2O + 2'-deoxyribonucleoside diphosphate  (intracellular)
   Genes: MetaCyc_GK2N_6834_MONOMER or MetaCyc_GK2N_6835_MONOMER

605. 2'-Deoxyribonucleoside triphosphate:oxydized-thioredoxin 2'-oxidoreductase (MNXR7456_i), EC 1.17.4.2
   thioredoxin + ribonucleoside triphosphate ⇌ thioredoxin disulfide + H2O + 2'-deoxyribonucleoside triphosphate  (intracellular)
   Genes: MetaCyc_GK2N_7237_MONOMER

606. MNXR62610_i, EC 1.1.1.35
   H(+) + NADH(2-) + 3-oxodecanoyl-CoA ⇌ (S)-3-hydroxydecanoyl-CoA + NAD(+)  (intracellular)

607. MNXR23952_i, EC 1.3.1.9
   H(+) + NADH(2-) + a trans dodec-2-enoyl-[acp] ⇌ a dodecanoyl-[acp] + NAD(+)  (intracellular)

608. MNXR61444_i, EC 1.1.1.211, 1.1.1.35
   H(+) + NADH(2-) + 3-oxo-fatty acyl-CoA(4-) ⇌ a (3S)-3-hydroxyacyl-CoA + NAD(+)  (intracellular)
   Genes: MetaCyc_GK2N_4618_MONOMER or MetaCyc_GK2N_7475_MONOMER

609. MNXR20609_i, EC 5.1.2.3
   a (3R)-3-hydroxyacyl-CoA ⇌ a (3S)-3-hydroxyacyl-CoA  (intracellular)
   Genes: MetaCyc_GK2N_4618_MONOMER or MetaCyc_GK2N_7475_MONOMER

610. MNXR20333_i, EC 4.2.1.17, 4.2.1.74
   H2O + a trans-2-enoyl-CoA ⇌ a (3S)-3-hydroxyacyl-CoA  (intracellular)
   Genes: MetaCyc_GK2N_4618_MONOMER or MetaCyc_GK2N_5150_MONOMER or MetaCyc_GK2N_6172_MONOMER or MetaCyc_GK2N_7475_MONOMER

611. MNXR5103_i, EC 2.7.1.89
   H(+) + thiamine(1+) monophosphate(2-) + ADP ⇌ ATP + thiamine(1+)  (intracellular)

612. MNXR21790_i, EC 1.8.99.1
   3 H2O + [DsrC] persulfide ⇌ HSO(3)(-) + a DsrC sulfur carrier protein  (intracellular)
   Genes: MetaCyc_GK2N_8098_MONOMER

613. MNXR23192_i
   H(+) + HSO(3)(-) ⇌ HSO(3)(-)  (intracellular)

614. MNXR57496_i, EC 1.11.1.11
   H(+) + ascorbate + L-dehydroascorbate ⇌ 2 Ascorbate radical  (intracellular)

615. MNXR56782_i, EC 1.11.1.11
   2 H2O + 2 Ascorbate radical ⇌ 2 H(+) + 2 ascorbate + hydrogen peroxide  (intracellular)

616. MNXR22154_i, EC 1.11.1.11
   H(+) + 2 ascorbate + hydrogen peroxide ⇌ ascorbate + 2 H2O + L-dehydroascorbate  (intracellular)

617. MNXR22392_i
   H(+) + H2O + L-dehydroascorbate ⇌ dehydroascorbate (bicyclic form)  (intracellular)

618. MNXR22391_i
   H(+) + 2,3-diketogulonate ⇌ dehydroascorbate (bicyclic form)  (intracellular)

619. MNXR22393_i
   3 H(+) + L-threonate + oxalate(2-) ⇌ hydrogen peroxide + dehydroascorbate (bicyclic form)  (intracellular)

620. MNXR22397_i
   3 H(+) + cyclic-2,3-O-oxalyl-L-threonate ⇌ dehydroascorbate (bicyclic form)  (intracellular)

621. R07465 (MNXR17319_i)
   2-iminoacetate + C15815 + L-tyrosine zwitterion ⇌ 4-methyl-5-(2-phosphonatooxyethyl)thiazole(2-)  (intracellular)
   Genes: SO_2441

622. R07464 (MNXR17318_i)
   4-methyl-5-(2-phosphonatooxyethyl)thiazole(2-) ⇌ C15815 + 1-deoxy-D-xylulose 5-phosphate(2-) + L-tyrosine zwitterion  (intracellular)
   Genes: SO_2441 or SO_2440 or SO_3923

623. R07462 (MNXR17316_i), EC 2.7.7.73
   C15814 ⇌ C15815  (intracellular)
   Genes: SO_2443

624. MNXR49832_i, EC 2.8.1.7
   L-cysteine zwitterion + a [ThiI sulfur-carrier protein]-L-cysteine ⇌ a [ThiI sulfur-carrier protein]-S-sulfanylcysteine + L-alanine zwitterion  (intracellular)
   Genes: MetaCyc_GK2N_6697_MONOMER

625. MNXR24016_i
   a ThiI sulfur-carrier protein + AMP + a thiocarboxy-adenylated-[ThiS-Protein] ⇌ a [ThiI sulfur-carrier protein]-S-sulfanylcysteine + a carboxy-adenylated-[ThiS sulfur-carrier protein]  (intracellular)

626. MNXR62672_i, EC 2.3.1.176
   CoA + 3,24-dioxocholest-4-en-26-oyl-CoA ⇌ 3-oxochol-4-en-24-oyl-CoA + propanoyl-CoA  (intracellular)
   Genes: MetaCyc_GK2N_4617_MONOMER

627. MNXR22955_i, EC 5.3.3.8
   a trans-2-enoyl-CoA ⇌ a trans-3-enoyl-CoA  (intracellular)
   Genes: MetaCyc_GK2N_4618_MONOMER

628. MNXR20332_i, EC 5.3.3.8
   a cis-3-enoyl-CoA ⇌ a trans-2-enoyl-CoA  (intracellular)
   Genes: MetaCyc_GK2N_4618_MONOMER

629. MNXR22505_i, EC 4.3.2.1
   L-canavanine + fumarate(2-) ⇌ canavaninosuccinate  (intracellular)
   Genes: MetaCyc_GK2N_4874_MONOMER

630. MNXR19955_i, EC 3.5.1.70
   aculeacin A + H2O ⇌ palmitate + a cyclo-hexapeptide  (intracellular)
   Genes: MetaCyc_GK2N_5471_MONOMER

631. MNXR23879_i, EC 4.2.1.59
   H2O + a trans tetradec-2-enoyl-[acp] ⇌ an (3R)-3-hydroxymyristoyl-[acp]  (intracellular)
   Genes: MetaCyc_GK2N_6134_MONOMER

632. MNXR24137_i, EC 3.2.2.27
   uracil + an AP(apurinic or apyrimidinic) site created by glycosylic bond cleavage ⇌ a DNA with uracil  (intracellular)
   Genes: MetaCyc_GK2N_8027_MONOMER

633. MNXR21687_i, EC 2.4.2.1
   5'-deoxy-5'-fluoroadenosine + phosphate ⇌ 5-fluoro-5-deoxy-D-ribose-1-phosphate + adenine  (intracellular)
   Genes: MetaCyc_GK2N_4692_MONOMER or MetaCyc_GK2N_7128_MONOMER or MetaCyc_GK2N_5758_MONOMER

634. MNXR21667_i, EC 2.4.2.1
   5'-chloro-5'-deoxyadenosine + phosphate ⇌ 5-chloro-5-deoxyribose 1-phosphate + adenine  (intracellular)
   Genes: MetaCyc_GK2N_4692_MONOMER or MetaCyc_GK2N_7128_MONOMER or MetaCyc_GK2N_5758_MONOMER

635. MNXR37237_i, EC 2.4.2.1
   purine ribonucleoside + phosphate ⇌ alpha-D-ribose 1-phosphate(2-) + purine nucleobase  (intracellular)
   Genes: MetaCyc_GK2N_4692_MONOMER or MetaCyc_GK2N_7128_MONOMER or MetaCyc_GK2N_5758_MONOMER

636. MNXR62674_i, EC 1.8.4.9
   3 H(+) + selenous acid + AMP + glutathione disulfide(2-) ⇌ 2 H(+) + adenosine 5'-phosphoselenate + 2 glutathione  (intracellular)

637. MNXR63158_i, EC 2.5.1.18
   glutathione + 4-hydroxynon-2-enal ⇌ 4-hydroxy-2-nonenal-glutathione conjugate  (intracellular)
   Genes: MetaCyc_GK2N_4609_MONOMER or MetaCyc_GK2N_5311_MONOMER or MetaCyc_GK2N_6081_MONOMER or MetaCyc_GK2N_6082_MONOMER or MetaCyc_GK2N_6163_MONOMER or MetaCyc_GK2N_8985_MONOMER

638. MNXR20437_i, EC 2.5.1.18
   glutathione + RX ⇌ HX + a glutathione-toxin conjugate  (intracellular)
   Genes: MetaCyc_GK2N_4609_MONOMER or MetaCyc_GK2N_5311_MONOMER or MetaCyc_GK2N_6081_MONOMER or MetaCyc_GK2N_6082_MONOMER or MetaCyc_GK2N_6163_MONOMER or MetaCyc_GK2N_8985_MONOMER

639. MNXR61974_i, EC 2.5.1.18
   H(+) + 2,4-dinitrophenyl-S-glutathione + Cl(-) ⇌ 1-chloro-2,4-dinitrobenzene + glutathione  (intracellular)
   Genes: MetaCyc_GK2N_4609_MONOMER or MetaCyc_GK2N_5311_MONOMER or MetaCyc_GK2N_6081_MONOMER or MetaCyc_GK2N_6082_MONOMER or MetaCyc_GK2N_6163_MONOMER or MetaCyc_GK2N_8985_MONOMER

640. Formyl-L-methionyl peptide amidohydrolase (MNXR7342_i), EC 3.5.1.88
   H2O + formyl-L-methionyl peptide ⇌ H(+) + formate + methionyl peptide  (intracellular)
   Genes: MetaCyc_GK2N_4629_MONOMER or MetaCyc_GK2N_5604_MONOMER or MetaCyc_GK2N_6949_MONOMER

641. glycinamide ribonucleotide transformylase (MNXR2552_i), EC 2.1.2.-
   H(+) + N(2)-formyl-N(1)-(5-phospho-D-ribosyl)glycinamide(2-) + ADP + phosphate ⇌ ATP + formate + N(1)-(5-phospho-D-ribosyl)glycinamide(1-)  (intracellular)
   Genes: MetaCyc_GK2N_7177_MONOMER or MetaCyc_GK2N_7992_MONOMER

642. MNXR22864_i
   H2O + formyl-isoglutamine ⇌ formate + L-isoglutamine  (intracellular)

643. GTP 7,8-8,9-dihydrolase (MNXR2834_i), EC 3.5.4.16
   H2O + GTP ⇌ H(+) + formate + 7,8-dihydroneopterin 3'-triphosphate(4-)  (intracellular)
   Genes: MetaCyc_GK2N_8563_MONOMER

644. fluoroacetaldehyde:L-threonine aldehydetransferase (MNXR8202_i), EC 2.2.1.8
   4-fluoro-L-threonine zwitterion + acetaldehyde ⇌ L-threonine zwitterion + fluoroacetaldehyde  (intracellular)

645. MNXR1047_i, EC 1.11.1.6
   2 H2O + acetaldehyde ⇌ hydrogen peroxide + ethanol  (intracellular)
   Genes: MetaCyc_GK2N_5612_MONOMER or MetaCyc_GK2N_6245_MONOMER

646. MNXR23435_i, EC 3.1.3.1
   ethanol + phosphate ⇌ ethyl phosphate(2-) + H2O  (intracellular)
   Genes: MetaCyc_GK2N_5304_MONOMER or MetaCyc_GK2N_5367_MONOMER or MetaCyc_GK2N_5388_MONOMER or MetaCyc_GK2N_6713_MONOMER

647. O3-Acetyl-L-serine acetate-lyase (adding hydrogen sulfide) (MNXR15376_i), EC 2.5.1.47
   2 H(+) + acetate + L-selenocysteine zwitterion ⇌ H(+) + O-acetyl-L-serine zwitterion + hydrogen selenide  (intracellular)
   Genes: MetaCyc_GK2N_7304_MONOMER or MetaCyc_GK2N_7979_MONOMER

648. MNXR21031_i
   (5-hydroxyindol-3-yl)acetaldehyde + L-cysteine zwitterion ⇌ 5-hydroxyindole thiazolidine carboxylate + H2O  (intracellular)

649. MNXR20243_i, EC 2.5.1.-
   O-phosphonato-L-homoserine(2-) + L-cysteine zwitterion ⇌ L-cystathionine dizwitterion + phosphate  (intracellular)
   Genes: MetaCyc_GK2N_8384_MONOMER